Path2Models BMID000000142490: Propanoate metabolism
Organism: Escherichia coli O7:K1 str. CE10
21 reactions and 33 genes.
The model assigns no subsystems; reactions are grouped by the KEGG pathway of their KEGG reaction, so a group may be only a fragment of its pathway. Arrows are two-way because the pipeline did not curate directions.

- H2O + acryloyl-CoA(4-) <=> 3-hydroxypropanoyl-CoA(4-) in the intracellular. 3-Hydroxypropionyl-CoA hydro-lyase (EC 4.2.1.116, 4.2.1.17), encoded by CE10_2727 or CE10_4505. KEGG R03045.
- 3-oxopropanoate + L-glutamate <=> beta-alanine zwitterion + 2-oxoglutarate in the intracellular. beta-alanine:2-oxoglutarate aminotransferase (EC 2.6.1.19, 2.6.1.55), encoded by CE10_1550 or CE10_3080. KEGG R00908.
- 3-oxopropanoate + L-alanine zwitterion <=> beta-alanine zwitterion + pyruvate in the intracellular. L-Alanine:3-oxopropanoate aminotransferase (EC 2.6.1.18), encoded by CE10_1550 or CE10_3080. KEGG R00907.
- pyruvate + succinate(2-) <=> (2S,3R)-3-hydroxybutane-1,2,3-tricarboxylate in the intracellular. (2S,3R)-3-hydroxybutane-1,2,3-tricarboxylate pyruvate-lyase (succinate-forming) (EC 4.1.3.30), encoded by CE10_0299. KEGG R00409.
- (2S,3R)-3-hydroxybutane-1,2,3-tricarboxylate <=> (Z)-but-2-ene-1,2,3-tricarboxylate + H2O in the intracellular. (2S,3R)-3-Hydroxybutane-1,2,3-tricarboxylate hydro-lyase (EC 4.2.1.99), encoded by CE10_0118. KEGG R04425.
- (2R,3S)-2-methylcitrate <=> (Z)-but-2-ene-1,2,3-tricarboxylate + H2O in the intracellular. 2-Hydroxybutane-1,2,3-tricarboxylate hydro-lyase (EC 4.2.1.79), encoded by CE10_0301. KEGG R04424.
- methylglyoxal + phosphate <=> glycerone phosphate in the intracellular. glycerone-phosphate phosphate-lyase (methylglyoxal-forming) (EC 4.2.3.3), encoded by CE10_0991. KEGG R01016.
- H(+) + NADH(2-) + (S)-lactaldehyde <=> propane-1,2-diol + NAD(+) in the intracellular. Propane-1,2-diol:NAD+ oxidoreductase (EC 1.1.1.77), encoded by CE10_3225. KEGG R02257.
- H(+) + malonyl-CoA(5-) + ADP + phosphate <=> acetyl-CoA(4-) + ATP + bicarbonate in the intracellular. Acetyl-CoA:carbon-dioxide ligase (ADP-forming) (EC 6.4.1.2), encoded by CE10_0187 or CE10_2701 or CE10_3782 or CE10_3783. KEGG R00742.
- CoA + acetoacetyl-CoA(4-) <=> 2 acetyl-CoA(4-) in the intracellular. Acetyl-CoA:acetyl-CoA C-acetyltransferase (EC 2.3.1.16, 2.3.1.9), encoded by CE10_2599 or CE10_3272. KEGG R00238.
- acetoacetate + acetyl-CoA(4-) <=> acetoacetyl-CoA(4-) + acetate in the intracellular. Acetoacetyl-CoA:acetate CoA-transferase (EC 2.8.3.8), encoded by CE10_2596 or CE10_2597. KEGG R01359.
- ATP + propionate <=> propanoyl phosphate + ADP in the intracellular. ATP:propanoate phosphotransferase (EC 2.7.2.1, 2.7.2.15), encoded by CE10_3647 or CE10_2679. KEGG R01353.
- CoA + propanoyl phosphate <=> propionyl-CoA(4-) + phosphate in the intracellular. propanoyl-CoA:phosphate propanoyltransferase (EC 2.3.1.8, 2.3.1.n10), encoded by CE10_2680 or CE10_4251. KEGG R00921.
- formate + propionyl-CoA(4-) <=> CoA + 2-oxobutanoate in the intracellular. propanoyl-CoA:formate C-propanoyltransferase (EC 2.3.1.54), encoded by CE10_0844 or CE10_0930 or CE10_3646 or CE10_4248 or CE10_4625. KEGG R06987.
- H(+) + (S)-methylmalonyl-CoA(5-) <=> CO(2) + propionyl-CoA(4-) in the intracellular. (S)-methylmalonyl-CoA carboxy-lyase (propanoyl-CoA-forming) (EC 4.1.1.41), encoded by CE10_3355. KEGG R00923.
- H(+) + AMP + propionyl-CoA(4-) <=> CoA + propanoyl-AMP(1-) in the intracellular. Propionyladenylate:CoA propionyltransferase (EC 6.2.1.1, 6.2.1.17), encoded by CE10_0302 or CE10_4783. KEGG R00926.
- H(+) + ATP + propionate <=> diphosphate(3-) + propanoyl-AMP(1-) in the intracellular. ATP:propanoate adenylyltransferase (EC 2.8.3.1, 6.2.1.1, 6.2.1.17), encoded by CE10_0302 or CE10_4783. KEGG R01354.
- H2O + oxaloacetate + propionyl-CoA(4-) <=> H(+) + (2R,3S)-2-methylcitrate + CoA in the intracellular. propanoyl-CoA:oxaloacetate C-propanoyltransferase (thioester-hydrolysing, 1-carboxyethyl-forming) (EC 2.3.3.5, 4.1.3.31), encoded by CE10_0300. KEGG R00931.
- ADP + phosphate + succinyl-CoA(5-) <=> CoA + succinate(2-) + ATP in the intracellular. Succinate:CoA ligase (ADP-forming) (EC 6.2.1.4, 6.2.1.5), encoded by CE10_0715 or CE10_0716. KEGG R00405.
- H(+) + CoA + succinate(2-) + GTP <=> GDP(2-) + phosphate + succinyl-CoA(5-) in the intracellular. Succinate:CoA ligase (GDP-forming) (EC 6.2.1.4), encoded by CE10_0715 or CE10_0716. KEGG R00432.
- succinyl-CoA(5-) <=> (R)-methylmalonyl-CoA(5-) in the intracellular. (R)-Methylmalonyl-CoA CoA-carbonylmutase (EC 5.4.99.2), encoded by CE10_3353. KEGG R00833.